De Novo Triacylglycerol Biosynthesis TG(20:0/i-19:0/a-15:0) (SMP0034286, PW035188)

Organism: Homo sapiens
Category: Metabolic

Summary:
A triglyceride (TG, triacylglycerol, TAG, or triacylglyceride) is an ester derived from glycerol and three fatty acids. Triglycerides are the main constituents of body fat in humans and other animals, as well as vegetable fat. They are also present in the blood to enable the bidirectional transference of adipose fat and blood glucose from the liver, and are a major component of human skin oils. (Wikipedia) De novo biosynthesis of triglycerides is also known as the phosphatidic acid pathway, and it is mainly associated with the liver and adipose tissue. All membrane-localized enzymes are coloured dark green in the image. First, dihydroxyacetone phosphate (or glycerone phosphate) from glycolysis is used by the cytosolic enzyme glycerol-3-phosphate dehydrogenase [NAD(+)] to synthesize sn-glycerol 3-phosphate. Second, the mitochondrial outer membrane enzyme glycerol-3-phosphate acyltransferase esterifies an acyl-group to the sn-1 position of sn-glycerol 3-phosphate to form 1-acyl-sn-glycerol 3-phosphate (lysophosphatidic acid or LPA). The next three steps are localized to the endoplasmic reticulum membrane. The enzyme 1-acyl-sn-glycerol-3-phosphate acyltransferase converts LPA into phosphatidic acid (1,2-diacyl-sn-glycerol 3-phosphate) by esterifying an acyl-group to the sn-2 position of the glycerol backbone. Next, magnesium-dependent phosphatidate phosphatase catalyzes the conversion of phosphatidic acid into diacylglycerol. Last, the enzyme diacylglycerol O-acyltransferase synthesizes triacylglycerol from diacylglycerol and a fatty acyl-CoA.

Reactions:
1. NADH + Dihydroxyacetone phosphate + Hydrogen Ion => NAD + Glycerol 3-phosphate; catalysed by Glycerol-3-phosphate dehydrogenase [NAD(+)], cytoplasmic (GPD1)
2. Eicosanoyl-CoA + Glycerol 3-phosphate => Coenzyme A + LPA(20:0/0:0); catalysed by Glycerol-3-phosphate acyltransferase 1, mitochondrial (GPAM)
3. LPA(20:0/0:0) + Isononadecanoyl-CoA => Coenzyme A + PA(20:0/i-19:0); catalysed by 1-acyl-sn-glycerol-3-phosphate acyltransferase alpha (AGPAT1)
4. PA(20:0/i-19:0) + Water => Phosphate + DG(20:0/i-19:0/0:0); catalysed by Phosphatidate phosphatase LPIN1 (LPIN1)
5. Anteisopentadecanoyl-CoA + DG(20:0/i-19:0/0:0) => Coenzyme A + TG(20:0/i-19:0/a-15:0); catalysed by Diacylglycerol O-acyltransferase 1 (DGAT1)

Linked pathways:
Glycolysis via Dihydroxyacetone phosphate

Proteins:
Glycerol-3-phosphate acyltransferase 1, mitochondrial (GPAM, Q9HCL2); Glycerol-3-phosphate dehydrogenase [NAD(+)], cytoplasmic (GPD1, P21695); 1-acyl-sn-glycerol-3-phosphate acyltransferase alpha (AGPAT1, Q99943); Diacylglycerol O-acyltransferase 1 (DGAT1, O75907); Phosphatidate phosphatase LPIN1 (LPIN1, Q14693)

Metabolites:
Anteisopentadecanoyl-CoA; Coenzyme A; DG(20:0/i-19:0/0:0); Dihydroxyacetone phosphate; Eicosanoyl-CoA; Glycerol 3-phosphate; Hydrogen Ion; Isononadecanoyl-CoA; LPA(20:0/0:0); NAD; NADH; PA(20:0/i-19:0); Phosphate; TG(20:0/i-19:0/a-15:0); Water

References:
PMID 18238778, PMID 21873652, PMID 16214399, PMID 8944226, PMID 24549054, PMID 7772607, PMID 14702039, PMID 17974005